AAA027M14Balanced (celawson87/reverseEcology): Menaquinone and Phylloquinone Biosynthesis
Organism: an organism or community that the file does not name
4 reactions and 3 genes.

1. 2-succinyl-5-enolpyruvyl-6-hydroxy-3-cyclohexene-1-carboxylate (rxn11702), EC 2.2.1.9
   H+ + Isochorismate + 2-Oxoglutarate -> CO2 + 2-Succinyl-5-enolpyruvyl-6-hydroxy-3-cyclohexene-1-carboxylate  (cytoplasm)
   Genes: kb|g.236162.CDS.126

2. O-Succinylbenzoate:CoA ligase (AMP-forming) (rxn02831), EC 6.2.1.26
   H+ + CoA + ATP + Succinylbenzoate -> PPi + AMP + Succinylbenzoyl-CoA  (cytoplasm)
   Genes: kb|g.236162.CDS.123

3. rxn05024, EC 4.1.3.36
   H+ + Succinylbenzoyl-CoA -> H2O + 1,4-Dihydroxy-2-naphthoyl-CoA  (cytoplasm)
   Genes: kb|g.236162.CDS.124

4. O-Succinylbenzoyl-CoA 1,4-dihydroxy-2-naphthoate-lyase (rxn02898), EC 4.1.3.36
   Succinylbenzoyl-CoA -> CoA + 1-4-Dihydroxy-2-naphthoate  (cytoplasm)
   Genes: kb|g.236162.CDS.124

Genes: kb|g.236162.CDS.126, kb|g.236162.CDS.124, kb|g.236162.CDS.123